Reactions with no subsystem in an organism or community that the file does not name (part 1 of 7)
Subsystem of Afipia (asaldivar93/cobra), a genome-scale metabolic model of an organism or community that the file does not name. It holds 1275 reactions and 2861 genes.

1. _5_FORMYL_THF_CYCLO_LIGASE_RXN_Afia
   ATP + 5-Formyltetrahydrofolate => 5,10-Methenyltetrahydrofolate + ADP + Phosphate  (cytosol)
   Genes: YER183C or AT5G13050 or G-7102 or EG11158

2. _METHYLENETHFDEHYDROG_NADP_RXN_Afia
   5,10-Methylenetetrahydrofolate + Nicotinamide adenine dinucleotide phosphate <=> 5,10-Methenyltetrahydrofolate + Nicotinamide adenine dinucleotide phosphate - reduced  (cytosol)
   Genes: G-12417 or G-161 or G-3001 or G-3106 or G-6721 or HS02138 or G-55159 or EG10328

3. _METHENYLTHFCYCLOHYDRO_RXN_Afia
   5,10-Methenyltetrahydrofolate + H2O <=> 10-Formyltetrahydrofolate + PROTON cy  (cytosol)
   Genes: G-12417 or G-161 or G-3003 or G-3106 or G-6721 or HS02138 or G-55159 or HS00858 or EG10328

4. _GART_RXN_Afia
   N1-(5-Phospho-D-ribosyl)glycinamide + 10-Formyltetrahydrofolate <=> N2-Formyl-N1-(5-phospho-D-ribosyl)glycinamide + PROTON cy + 5,6,7,8-Tetrahydrofolate  (cytosol)
   Genes: YDR408C or HS08358 or EG10799

5. _FGAMSYN_RXN_Afia
   ATP + N2-Formyl-N1-(5-phospho-D-ribosyl)glycinamide + L-Glutamine + H2O <=> PROTON cy + L-Glutamate + ADP + Phosphate + Phosphoribosylformylglycineamidine  (cytosol)
   Genes: YGR061C or HS11329 or EG10797

6. _AIRS_RXN_Afia
   ATP + Phosphoribosylformylglycineamidine <=> PROTON cy + ADP + Phosphate + 5-Aminoimidazole ribonucleotide  (cytosol)
   Genes: YGL234W or HS08358 or EG10798

7. _RXN0_742_Afia
   5-Aminoimidazole ribonucleotide + ATP + Bicarbonate => 2 PROTON cy + 5-phosphoribosyl-5-carboxyaminoimidazole + ADP + Phosphate  (cytosol)
   Genes: EG10796

8. _RXN0_743_Afia
   5-phosphoribosyl-5-carboxyaminoimidazole => 5-amino-1-(5-phospho-D-ribosyl)imidazole-4-carboxylate  (cytosol)
   Genes: EG10793

9. _SAICARSYN_RXN_Afia
   ATP + 5-amino-1-(5-phospho-D-ribosyl)imidazole-4-carboxylate + 1-deoxy-1-(N6-lysino)-D-fructose => PROTON cy + ADP + Phosphate + (S)-2-[5-Amino-1-(5-phospho-D-ribosyl)imidazole-4-carboxamido]succinate  (cytosol)
   Genes: YAR015W or HS05155 or EG10791

10. _15120_RXN_Afia
   5,10-Methylenetetrahydrofolate + PROTON cy + Nicotinamide adenine dinucleotide - reduced <=> 5-Methyltetrahydrofolate + Nicotinamide adenine dinucleotide  (cytosol)
   Genes: AT3G59970 or AT2G44160 or G-34525 or G-34526 or G-34527 or G-34524 or G-34521 or G-34520 or EG10585

11. _HOMOCYSMETB12_RXN_Afia
   5-Methyltetrahydrofolate + L-Homocysteine => L-Methionine + 5,6,7,8-Tetrahydrofolate  (cytosol)
   Genes: G-80661 or G-80662 or G-80663 or G-7001 or G18NG-11090 or HS04076 or G-58242 or EG10587

12. _RXN0_1342_Afia
   (S)-S-adenosyl-L-methionine + a 7-aminomethyl-7-deazaguanine at position 34 of a tRNA containing GUN anticodon <=> an epoxyqueuosine at position 34 of a tRNA containing GUN anticodon + Adenine + L-Methionine + PROTON cy  (cytosol)
   Genes: G12WB-2964 or EG10812

13. _RXN_11319_Afia
   (S)-S-adenosyl-L-methionine + L-Tyrosine + Nicotinamide adenine dinucleotide phosphate - reduced <=> Dehydroglycine + P-Cresol + 5'-Deoxyadenosine + L-Methionine + Nicotinamide adenine dinucleotide phosphate + PROTON cy  (cytosol)
   Genes: EG11590

14. _RXN0_6734_Afia
   (S)-S-adenosyl-L-methionine + 1-O-(methylphosphinato)-5-O-phosphonato-alpha-D-ribofuranose + A(H2) <=> 5-phosphonato-alpha-D-ribose cyclic-1,2-phosphate + Methane + 5'-Deoxyadenosine + L-Methionine + PROTON cy + A  (cytosol)
   Genes: EG10719

15. _GLUCONATE_2_DEHYDROGENASE_RXN_Afia
   D-Gluconate + A => 2-Dehydro-D-gluconate + A(H2)  (cytosol)
   Genes: G-15999 or G-15998 or G-15997 or G-15994 or G-15995 or G-15996

16. _DEHYDOGLUCONOKINASE_RXN_Afia
   2-Dehydro-D-gluconate + ATP => PROTON cy + 6-Phospho-2-dehydro-D-gluconate + ADP  (cytosol)

17. _11143_RXN_Afia
   6-Phospho-2-dehydro-D-gluconate + Nicotinamide adenine dinucleotide - reduced + PROTON cy => 6-Phospho-D-gluconate + Nicotinamide adenine dinucleotide  (cytosol)

18. _6PGLUCONDEHYDROG_RXN_Afia
   6-Phospho-D-gluconate + Nicotinamide adenine dinucleotide => D-Ribulose 5-phosphate + CO2 + Nicotinamide adenine dinucleotide - reduced  (cytosol)

19. _RIB5PISOM_RXN_Afia
   D-Ribose 5-phosphate <=> D-Ribulose 5-phosphate  (cytosol)
   Genes: G-395 or EG11827 or EG11443

20. _PHOSPHORIBULOKINASE_RXN_Afia
   D-Ribulose 5-phosphate + ATP <=> PROTON cy + D-Ribulose 1,5-bisphosphate + ADP  (cytosol)
   Genes: G-396 or AT1G32060

21. _RIBULOSE_BISPHOSPHATE_CARBOXYLASE_RXN_Afia
   CO2 + D-Ribulose 1,5-bisphosphate + H2O => 2 3-Phospho-D-glycerate + 2 PROTON cy  (cytosol)
   Genes: G-526 or G-527 or G-10107 or G-10114 or AT5G38430 or AT1G67090 or AT5G38410 or ATCG00490 or AT5G38420 Closed in the default model.

22. _3PGAREARR_RXN_Afia
   3-Phospho-D-glycerate <=> D-Glycerate 2-phosphate  (cytosol)
   Genes: G-202 or G-3786 or G-3787 or G-9857 or G-11105 or G-11106 or SYNPCC7942_0485 or EG12296

23. _RXN_15513_Afia
   3-Phospho-D-glycerate <=> D-Glycerate 2-phosphate  (cytosol)
   Genes: EG11699 or YKL152C or HS09121 or HS10286 or HS10491 or G-3784

24. _2PGADEHYDRAT_RXN_Afia
   D-Glycerate 2-phosphate <=> Phosphoenolpyruvate + H2O  (cytosol)
   Genes: G-223 or G-203 or G-3282 or G-9181 or AT2G36530 or G-9856 or G-128 or G-9979 or G-11103 or HS01152 or HS10646 or HS03116 or YHR174W or SYNPCC7942_0639 or EG10258

25. _PEPDEPHOS_RXN_Afia
   PROTON cy + Phosphoenolpyruvate + ADP => Pyruvate + ATP  (cytosol)
   Genes: G-3769 or G-3768 or G-9182 or G-9933 or G-9971 or HS07088 or HS00906 or SYNPCC7942_0098 or EG10804 or EG10803

26. _4_HYDROXY_2_KETOPIMELATE_LYSIS_RXN_Afia
   (4S)-4-hydroxy-2-oxoheptanedioate <=> Succinic semialdehyde + Pyruvate  (cytosol)
   Genes: G-2007

27. _DIHYDRODIPICSYN_RXN_Afia
   Pyruvate + L-Aspartate 4-semialdehyde => (2S,4S)-4-hydroxy-2,3,4,5-tetrahydrodipicolinate(2-) + H2O + PROTON cy  (cytosol)
   Genes: G-4942 or G-5065 or GM-DAPA or BSU16770 or EG10205

28. _RXN_14014_Afia
   (2S,4S)-4-hydroxy-2,3,4,5-tetrahydrodipicolinate(2-) + Nicotinamide adenine dinucleotide - reduced + PROTON cy => (2S)-2,3,4,5-tetrahydropyridine-2,6-dicarboxylate + Nicotinamide adenine dinucleotide + H2O  (cytosol)
   Genes: G-5068 or G-4943 or G185E-7022 or EG10206

29. _TETHYDPICSUCC_RXN_Afia
   H2O + (2S)-2,3,4,5-tetrahydropyridine-2,6-dicarboxylate + Succinyl-CoA => N-Succinyl-2-L-amino-6-oxoheptanedioate + Coenzyme A  (cytosol)
   Genes: EG10207

30. _SUCCINYLDIAMINOPIMTRANS_RXN_Afia
   L-Glutamate + N-Succinyl-2-L-amino-6-oxoheptanedioate => 2-Oxoglutarate + N-Succinyl-LL-2,6-diaminoheptanedioate  (cytosol)
   Genes: G-5001 or EG10946 or EG10066

31. _ACETYLORNTRANSAM_RXN_Afia
   L-Glutamate + N-Acetyl-L-glutamate 5-semialdehyde <=> N2-Acetyl-L-ornithine + 2-Oxoglutarate  (cytosol)
   Genes: G-292 or YOL140W or G-8985 or EG10361 or G6944 or EG10066

32. _ISOCITDEH_RXN_Afia
   (+)-threo-isocitric acid + Nicotinamide adenine dinucleotide phosphate <=> 2-Oxoglutarate + CO2 + Nicotinamide adenine dinucleotide phosphate - reduced  (cytosol)
   Genes: EG10489 or G-9207 or G-12551 or AT1G65930 or G-10013 or G185E-7615 or HP0027 or YLR174W or HS06502 or HS00021

33. _HISTAMINOTRANS_RXN_Afia
   3-(Imidazol-4-yl)-2-oxopropyl phosphate + L-Glutamate <=> L-Histidinol phosphate + 2-Oxoglutarate  (cytosol)
   Genes: G-212 or G-276 or EG10446

34. _BRANCHED_CHAINAMINOTRANSFERILEU_RXN_Afia
   L-Glutamate + (S)-3-Methyl-2-oxopentanoate <=> L-Isoleucine + 2-Oxoglutarate  (cytosol)
   Genes: G-9096 or YHR208W or G-9241 or G-9245 or EG10497

35. _BRANCHED_CHAINAMINOTRANSFERLEU_RXN_Afia
   L-Leucine + 2-Oxoglutarate <=> L-Glutamate + 4-Methyl-2-oxopentanoate  (cytosol)
   Genes: G-9096 or YHR208W or G-9241 or EG11040 or EG10497

36. _2KETO_4METHYL_PENTANOATE_DEHYDROG_RXN_Afia
   4-Methyl-2-oxopentanoate + Coenzyme A + Nicotinamide adenine dinucleotide <=> Isovaleryl-CoA + CO2 + Nicotinamide adenine dinucleotide - reduced  (cytosol)
   Genes: HS11696 or HS11695 or HS11697 or G-9089 or G-9088 or G-9091 or G-9092 or HS01727

37. _RXN0_2301_Afia
   Isovaleryl-CoA + ETF-Oxidized + PROTON cy <=> 3-Methylbut-2-enoyl-CoA + ETF-Reduced  (cytosol)
   Genes: G-12368 or G-9098 or EG11811

38. _METHYLCROTONYL_COA_CARBOXYLASE_RXN_Afia
   3-Methylbut-2-enoyl-CoA + Bicarbonate + ATP <=> 3-Methylglutaconyl-CoA + ADP + Phosphate + PROTON cy  (cytosol)
   Genes: HS01269 or HS05575 or G-12380 or G-12381

39. _DIHYDROFOLATEREDUCT_RXN_Afia
   7,8-Dihydrofolate + Nicotinamide adenine dinucleotide phosphate - reduced + PROTON cy => 5,6,7,8-Tetrahydrofolate + Nicotinamide adenine dinucleotide phosphate  (cytosol)
   Genes: G-215 or G-7081 or G-15526 or HS17108 or HS09699 or G6862 or EG10326

40. _GLYOHMETRANS_RXN_Afia
   Glycine + 5,10-Methylenetetrahydrofolate + H2O <=> L-Serine + 5,6,7,8-Tetrahydrofolate  (cytosol)
   Genes: G-162 or G-3267 or G-3321 or G-6541 or YBR263W or YLR058C or AT4G37930 or HS00049 or HS01069 or EG10408

41. _SERINE__GLYOXYLATE_AMINOTRANSFERASE_RXN_Afia
   Glyoxylate + L-Serine <=> Hydroxypyruvate + Glycine  (cytosol)
   Genes: G-3301 or G-3286

42. _GCVMULTI_RXN_Afia
   Glycine + Nicotinamide adenine dinucleotide + 5,6,7,8-Tetrahydrofolate => Ammonia + CO2 + 5,10-Methylenetetrahydrofolate + Nicotinamide adenine dinucleotide - reduced  (cytosol)
   Genes: EG10543 or EG11810 or EG10371 or EG11442 or G-9891 or G-9892 or G-9893 or G-9894 or AT2G35370 or AT2G35120 or HS06771 or HS07223 or HS00622 or HS01727 Closed in the default model.

43. _THYMIDYLATESYN_RXN_Afia
   DUMP + 5,10-Methylenetetrahydrofolate => 7,8-Dihydrofolate + DTMP  (cytosol)
   Genes: G-15526 or G-7081 or G-11142 or G185E-7013 or HS11096 or EG11002

44. _DIHYDROFOLATESYNTH_RXN_Afia
   L-Glutamate + 4-{[(2-amino-4-oxo-3,4,7,8-tetrahydropteridin-6-yl)methyl]amino}benzoate + ATP <=> PROTON cy + 7,8-Dihydrofolate + Phosphate + ADP  (cytosol)
   Genes: AT5G41480 or HS06237 or EG10327

45. _41168_RXN_Afia
   PROTON cy + (2R,3E)-5-oxopent-3-ene-1,2,5-tricarboxylate => (3Z)-6-oxohept-3-enedioate + CO2  (cytosol)
   Genes: G-1961

46. _HYDROXYHEPTA_DIENEDIOATE_HYDROXY_RXN_Afia
   (3Z)-6-oxohept-3-enedioate + H2O <=> (4S)-4-hydroxy-2-oxoheptanedioate  (cytosol)
   Genes: G-2006

47. _GAPOXNPHOSPHN_RXN_Afia
   Glyceraldehyde 3-phosphate + Phosphate + Nicotinamide adenine dinucleotide <=> PROTON cy + 3-Phospho-D-glyceroyl phosphate + Nicotinamide adenine dinucleotide - reduced  (cytosol)
   Genes: G-222 or G-200 or G-6981 or G-9865 or AT3G26650 or G-125 or G-9973 or G-10014 or G-14646 or HS03433 or HS02793 or EG10367

48. _PHOSGLYPHOS_RXN_Afia
   3-Phospho-D-glyceroyl phosphate + ADP <=> 3-Phospho-D-glycerate + ATP  (cytosol)
   Genes: G-399 or G-221 or G-201 or G-17677 or G-126 or G-10015 or HS10215 or HS02359 or EG10703

49. _PGLYCDEHYDROG_RXN_Afia
   3-Phospho-D-glycerate + Nicotinamide adenine dinucleotide <=> PROTON cy + 3-Phosphohydroxypyruvate + Nicotinamide adenine dinucleotide - reduced  (cytosol)
   Genes: G-7941 or AT1G17745 or HS01776 or G-58360 or EG10944

50. _PSERTRANSAM_RXN_Afia
   L-Glutamate + 3-Phosphohydroxypyruvate <=> O-Phospho-L-serine + 2-Oxoglutarate  (cytosol)
   Genes: G-7964 or AT4G35630 or G-12236 or G-12235 or HS05946 or G-58361 or EG10946

51. _RXN_7774_Afia
   PROTON cy + 2-Oxoglutarate => Succinic semialdehyde + CO2  (cytosol)
   Genes: G-10533 or G-14847

52. _SUCCSEMIALDDEHYDROG_RXN_Afia
   Succinic semialdehyde + Nicotinamide adenine dinucleotide phosphate + H2O => Succinate + Nicotinamide adenine dinucleotide phosphate - reduced + 2 PROTON cy  (cytosol)
   Genes: G185E-4354 or G-12089 or G-14848 or G-14940 or EG11329

53. _N_ACETYLGLUTPREDUCT_RXN_Afia
   PROTON cy + N-Acetyl-L-glutamyl 5-phosphate + Nicotinamide adenine dinucleotide phosphate - reduced <=> N-Acetyl-L-glutamate 5-semialdehyde + Nicotinamide adenine dinucleotide phosphate + Phosphate  (cytosol)
   Genes: G-291 or YER069W or EG10065

54. _ORNCARBAMTRANSFER_RXN_Afia
   Ornithine + Carbamoyl phosphate <=> PROTON cy + L-Citrulline + Phosphate  (cytosol)
   Genes: G-293 or G-185 or G-149 or YJL088W or HS00516 or AT1G75330 or G-17817 or EG10067 or EG10069

55. _ARGSUCCINSYN_RXN_Afia
   1-deoxy-1-(N6-lysino)-D-fructose + L-Citrulline + ATP => PROTON cy + N(omega)-(L-Arginino)succinate + Diphosphate + AMP  (cytosol)
   Genes: G-294 or YOL058W or HS05425

56. _ARGSUCCINLYA_RXN_Afia
   N(omega)-(L-Arginino)succinate => L-Arginine + Fumarate  (cytosol)
   Genes: G-295 or YHR018C or HS10034 or EG11223

57. _ARGINASE_RXN_Afia
   H2O + L-Arginine => Urea + Ornithine  (cytosol)
   Genes: G-288 or HS04231 or HS01388 or YPL111W or G-9005 or AT4G08900 or G-11434 or G-11435

58. _ACETYLORNDEACET_RXN_Afia
   N2-Acetyl-L-ornithine + H2O <=> Ornithine + Acetate  (cytosol)
   Genes: G-298 or EG11286

59. _ACETATEKIN_RXN_Afia
   ADP + Acetyl phosphate <=> ATP + Acetate  (cytosol)
   Genes: G-103 or G-383 or G-229 or G-154 or G-10260 or GIO2-1257 or STM2468 or STM2469 or G-58764 or EG11809 or EG10027

60. _R11_RXN_Afia
   Butanoyl-CoA + Acetate => 1-butanoate + Acetyl-CoA  (cytosol)
   Genes: G-10261

61. _N_ACETYLTRANSFER_RXN_Afia
   L-Glutamate + Acetyl-CoA => PROTON cy + N-Acetyl-L-glutamate + Coenzyme A  (cytosol)
   Genes: G-289 or YJL071W or G18NG-12357 or YMR062C or EG10063

62. _ACETYLGLUTKIN_RXN_Afia
   N-Acetyl-L-glutamate + ATP <=> N-Acetyl-L-glutamyl 5-phosphate + ADP  (cytosol)
   Genes: G-290 or YER069W or EG10064

63. _12113_RXN_Afia
   3-Phospho-D-glyceroyl phosphate + Nicotinamide adenine dinucleotide phosphate - reduced + PROTON cy => Glyceraldehyde 3-phosphate + Phosphate + Nicotinamide adenine dinucleotide phosphate  (cytosol)
   Genes: AT3G26650

64. _TRIOSEPISOMERIZATION_RXN_Afia
   Dihydroxyacetone phosphate <=> Glyceraldehyde 3-phosphate  (cytosol)
   Genes: G-401 or G-221 or G-199 or G-9174 or AT3G55440 or G-9939 or G-9940 or G-11104 or G-11158 or HS03441 or EG11015

65. _F16ALDOLASE_RXN_Afia
   1,6-di-O-phosphono-beta-D-fructofuranose <=> Dihydroxyacetone phosphate + Glyceraldehyde 3-phosphate  (cytosol)
   Genes: G-402 or G-403 or G-198 or G-9173 or G-17679 or G-17678 or G-9937 or G-11159 or G-11161 or HS03200 or HS07647 or HS06234 or EG10282 or G7129

66. _SEDOBISALDOL_RXN_Afia
   Dihydroxyacetone phosphate + D-Erythrose 4-phosphate <=> Sedoheptulose 1,7-bisphosphate  (cytosol)
   Genes: G-402 or G-403 or EG10282

67. _SEDOHEPTULOSE_BISPHOSPHATASE_RXN_Afia
   H2O + Sedoheptulose 1,7-bisphosphate => Sedoheptulose 7-phosphate + Phosphate  (cytosol)
   Genes: G-11888

68. _1TRANSKETO_RXN_Afia
   Sedoheptulose 7-phosphate + Glyceraldehyde 3-phosphate <=> D-Ribose 5-phosphate + D-Xylulose 5-phosphate  (cytosol)
   Genes: G-404 or G-165 or EG12100 or EG11427

69. _PRPPSYN_RXN_Afia
   D-Ribose 5-phosphate + ATP <=> PROTON cy + 5-Phospho-alpha-D-ribose 1-diphosphate + AMP  (cytosol)
   Genes: G-157 or HS07410 or HS02317 or HS11931 or EG10774

70. _MUCONATE_CYCLOISOMERASE_RXN_Afia
   PROTON cy + Cis,cis-Muconate <=> (+)-Muconolactone  (cytosol)
   Genes: G-2486 or G-11013 or G-11206

71. _MUCONOLACTONE_DELTA_ISOMERASE_RXN_Afia
   (+)-Muconolactone => 5-Oxo-4,5-dihydrofuran-2-acetate  (cytosol)
   Genes: G-2487 or G-11207 or G-11218

72. _3_OXOADIPATE_ENOL_LACTONASE_RXN_Afia
   H2O + 5-Oxo-4,5-dihydrofuran-2-acetate => PROTON cy + 3-Oxoadipate  (cytosol)
   Genes: G-2289

73. _3_OXOADIPATE_COA_TRANSFERASE_RXN_Afia
   Succinyl-CoA + 3-Oxoadipate => Succinate + 3-Oxoadipyl-CoA  (cytosol)
   Genes: G-2291 or G-2290

74. _RXN_3641_Afia
   3-Oxoadipyl-CoA + Coenzyme A <=> Succinyl-CoA + Acetyl-CoA  (cytosol)
   Genes: G-2292 or G-9823 or G-12263 or G6718

75. _PYRUFLAVREDUCT_RXN_Afia
   Acetyl-CoA + CO2 + PROTON cy + 2 Reduced ferredoxin => Coenzyme A + 2 Oxidized ferredoxin + Pyruvate  (cytosol)
   Genes: G-9949 or G-227 or G-226 or G-225 or G-224 or G-9190 or G-9189 or G-9188 or G-9187 or G-9214 or G-9213 or G-9212 or G-9211 or G-9210 or G-9249 or G-9248 or G-9247 or G-9246 or G-10134 or G-11102 or G-11101 or G-11100 or G-11099 or GIO2-1744 or G-9244

76. _2_OXOGLUTARATE_SYNTHASE_RXN_Afia
   CO2 + PROTON cy + 2 Reduced ferredoxin + Succinyl-CoA <=> 2-Oxoglutarate + Coenzyme A + 2 Oxidized ferredoxin  (cytosol)
   Genes: HP0591 or HP0590 or HP0589 or HP0588 or G-9205 or G-9204 or G-9742 or G-9741 or G-9740 or G-9739 or G185E-6687 or G185E-6686 or G-9244

77. _GABATRANSAM_RXN_Afia
   4-Aminobutanoate + 2-Oxoglutarate <=> Succinic semialdehyde + L-Glutamate  (cytosol)
   Genes: G-8992 or HS02477 or YGR019W or G-11472 or G6646 or EG10361

78. _GLUTAMATE_N_ACETYLTRANSFERASE_RXN_Afia
   L-Glutamate + N2-Acetyl-L-ornithine => N-Acetyl-L-glutamate + Ornithine  (cytosol)
   Genes: G-289 or YMR062C

79. _ORNITHINE_CYCLODEAMINASE_RXN_Afia
   Ornithine => L-Proline + Ammonia  (cytosol)
   Genes: G-44138 or G-9007

80. _PROLINE__TRNA_LIGASE_RXN_Afia
   TRNA(Pro) + L-Proline + ATP <=> L-Prolyl-tRNA(Pro) + Diphosphate + AMP  (cytosol)
   Genes: EG10770

81. _PROLINE_RACEMASE_RXN_Afia
   L-Proline => (2R)-pyrrolidine-2-carboxylic acid  (cytosol)
   Genes: G-9587

82. _12141_RXN_Afia
   (2R)-pyrrolidine-2-carboxylic acid + a PrdC protein with thiol/selenol residues <=> 5-Aminopentanoate + a PrdC protein with a selenide-sulfide bridge  (cytosol)
   Genes: G-88 or G-320

83. _BM_Amino_Acids_Afia
   0.000475423 L-Alanine + 0.000225199 L-Arginine + 0.000236767 L-Asparagine + 0.000279267 1-deoxy-1-(N6-lysino)-D-fructose + 4.5895e-05 L-Cysteine + 0.000416293 L-Glutamate + 0.000178292 L-Glutamine + 9.11846e-05 L-Histidine + 0.000469657 Glycine + 0.00024788 L-Isoleucine + 0.000364381 L-Leucine + 0.000263043 L-Lysine + 0.000183731 L-Phenylalanine + 0.000206267 L-Proline + 0.000221448 L-Serine + 0.000253423 L-Threonine + 7.34606e-05 L-Tryptophan + 0.000130224 L-Tyrosine + 0.000350543 L-Valine => Amino_Acids  (cytosol)

84. _BIOMASS_Afia
   0.73224 Amino_Acids + 0.73224 FAME + 0.73224 Phospholipids + 0.73224 Intracellular_Metabolites + 0.73224 Cofactors + 0.73224 Peptidoglycan + 0.73224 RNA + 0.73224 DNA + 0.73224 Ectoine + 0.73224 Carbohydrates + 0.0063 ATP + 0.0063 H2O + 0.001 Nicotinamide adenine dinucleotide phosphate - reduced + 0.002 Nicotinamide adenine dinucleotide - reduced => biomass + 0.0063 ADP + 0.0063 Phosphate + 0.00772769 PROTON cy + 0.001 Nicotinamide adenine dinucleotide phosphate + 0.002 Nicotinamide adenine dinucleotide  (cytosol)

85. _RXN_11662_Afia
   Acetoacetyl-CoA + Nicotinamide adenine dinucleotide - reduced + PROTON cy <=> (S)-3-Hydroxybutanoyl-CoA + Nicotinamide adenine dinucleotide  (cytosol)
   Genes: G-97 or G-15030 or G-14640 or G-44560

86. _RXN_11667_Afia
   (S)-3-Hydroxybutanoyl-CoA => H2O + Crotonoyl-CoA  (cytosol)
   Genes: G-98 or G-10256 or G-15030 or G-9169

87. _BUTYRYL_COA_DEHYDROGENASE_RXN_Afia
   Crotonoyl-CoA + ETF-Reduced => Butanoyl-CoA + ETF-Oxidized + PROTON cy  (cytosol)
   Genes: G-93 or G-9255 or G-10257 or HS04619 Closed in the default model.

88. _PHOSPHATE_BUTYRYLTRANSFERASE_RXN_Afia
   Butanoyl-CoA + Phosphate => Butanoyl phosphate + Coenzyme A  (cytosol)
   Genes: G-99

89. _BUTYRATE_KINASE_RXN_Afia
   Butanoyl phosphate + ADP => 1-butanoate + ATP  (cytosol)
   Genes: G-100

90. _2839_RXN_Afia
   Butanoyl-CoA + Acetoacetate => 1-butanoate + Acetoacetyl-CoA  (cytosol)
   Genes: G-105 or G-106

91. _ACETYL_COA_ACETYLTRANSFER_RXN_Afia
   2 Acetyl-CoA <=> Acetoacetyl-CoA + Coenzyme A  (cytosol)
   Genes: EG11672 or G-44561 or G-17752 or AT5G48230 or AT5G47720 or G-14620 or G-15031 or G-10356 or G-10255 or HS01167 or HS04399 or G-9968 or YPL028W or G-96 or G-80394 or G-80637

92. _RXN_5901_Afia
   Acetoacetyl-CoA + Nicotinamide adenine dinucleotide phosphate - reduced + PROTON cy => (3R)-3-Hydroxybutanoyl-CoA + Nicotinamide adenine dinucleotide phosphate  (cytosol)
   Genes: G-9969 or G-10357 or G-14621

93. _3_HYDROXBUTYRYL_COA_DEHYDRATASE_RXN_Afia
   (3R)-3-Hydroxybutanoyl-CoA <=> Crotonoyl-CoA + H2O  (cytosol)
   Genes: G6708

94. _RXN_8957_Afia
   Crotonoyl-CoA + CO2 + Nicotinamide adenine dinucleotide phosphate - reduced => (2S)-2-ethylmalonyl-CoA + Nicotinamide adenine dinucleotide phosphate  (cytosol)
   Genes: G-10363 or G-54993

95. _RXN_16391_Afia
   (2S)-2-ethylmalonyl-CoA => (2R)-ethylmalonyl-CoA  (cytosol)
   Genes: G-43891

96. _RXN_8958_Afia
   (2R)-ethylmalonyl-CoA => (2S)-methylsuccinyl-CoA  (cytosol)
   Genes: G-43890

97. _RXN_8959_Afia
   (2S)-methylsuccinyl-CoA + ETF-Oxidized + PROTON cy => 2-methylfumaroyl-CoA + ETF-Reduced  (cytosol)
   Genes: G-43889

98. _RXN_8960_Afia
   2-methylfumaroyl-CoA + H2O <=> L-erythro-3-methylmalyl-CoA  (cytosol)
   Genes: G-10358 or G-12550 or G-15079

99. _RXN_8961_Afia
   L-erythro-3-methylmalyl-CoA <=> Glyoxylate + Propanoyl-CoA  (cytosol)
   Genes: G-10359 or G-10372 or G-12545 or G-54992

100. _ISOCIT_CLEAV_RXN_Afia
   (+)-threo-isocitric acid <=> Glyoxylate + Succinate  (cytosol)
   Genes: AT3G21720 or G185E-4594 or EG10022

101. _MALSYN_RXN_Afia
   Acetyl-CoA + H2O + Glyoxylate => PROTON cy + L-Malate + Coenzyme A  (cytosol)
   Genes: G185E-6032 or AT5G03860 or YNL117W or YIR031C or G-16070 or HS04862 or EG20080 or EG10023

102. _MALATE_DEH_RXN_Afia
   Oxaloacetate + Nicotinamide adenine dinucleotide - reduced + PROTON cy <=> L-Malate + Nicotinamide adenine dinucleotide  (cytosol)
   Genes: G-3283 or G185E-5411 or G-9929 or HS07366 or AT5G09660 or AT1G53240 or AT2G22780 or G-15177 or G-15187 or AT3G47520 or HS00361 or G-17775 or EG10576

103. _FUMHYDR_RXN_Afia
   L-Malate <=> Fumarate + H2O  (cytosol)
   Genes: HP1325 or G185E-5263 or HS01735 or AT5G50950 or G-17782 or EG10357 or EG10356 or EG11162 or G6903 or EG10358

104. _AICARSYN_RXN_Afia
   (S)-2-[5-Amino-1-(5-phospho-D-ribosyl)imidazole-4-carboxamido]succinate <=> Fumarate + 5-Amino-1-(5-Phospho-D-ribosyl)imidazole-4-carboxamide  (cytosol)
   Genes: YLR359W or HS02059 or G-34506 or EG11314

105. _AICARTRANSFORM_RXN_Afia
   5-Amino-1-(5-Phospho-D-ribosyl)imidazole-4-carboxamide + 10-Formyltetrahydrofolate <=> 5-Formamido-1-(5-phospho-D-ribosyl)imidazole-4-carboxamide + 5,6,7,8-Tetrahydrofolate  (cytosol)
   Genes: YMR120C or YLR028C or HS06490 or EG10795

106. _IMPCYCLOHYDROLASE_RXN_Afia
   5-Formamido-1-(5-phospho-D-ribosyl)imidazole-4-carboxamide => IMP + H2O  (cytosol)
   Genes: G-11183 or YMR120C or YLR028C or HS06490 or EG10795

107. _IMP_DEHYDROG_RXN_Afia
   IMP + H2O + Nicotinamide adenine dinucleotide <=> (9-D-Ribosylxanthine)-5'-phosphate + Nicotinamide adenine dinucleotide - reduced + PROTON cy  (cytosol)
   Genes: IMPDH or HS02896 or HS11242 or EG10421

108. _P_PANTOCYSDECARB_RXN_Afia
   PROTON cy + N-((R)-4-Phosphopantothenoyl)-L-cysteine => (2R)-2-Hydroxy-N-(3-((2-mercaptoethyl)amino)-3-oxopropyl)-3,3-dimethyl-4-(phosphonooxy)butanamide + CO2  (cytosol)
   Genes: AT3G18030 or YKR072C or YOR054C or YKL088W or HS13735 or EG10004

109. _PANTEPADENYLYLTRAN_RXN_Afia
   PROTON cy + (2R)-2-Hydroxy-N-(3-((2-mercaptoethyl)amino)-3-oxopropyl)-3,3-dimethyl-4-(phosphonooxy)butanamide + ATP => Dephospho-CoA + Diphosphate  (cytosol)
   Genes: AT2G18250 or YGR277C or HS00931 or EG11190

110. _DEPHOSPHOCOAKIN_RXN_Afia
   Dephospho-CoA + ATP => PROTON cy + Coenzyme A + ADP  (cytosol)
   Genes: AT2G27490 or YDR196C or HS00931 or EG12312

111. _SARCOSINE_DEHYDROGENASE_RXN_Afia
   Sarcosine + H2O + ETF-Oxidized + PROTON cy => Glycine + Formaldehyde + ETF-Reduced  (cytosol)
   Genes: G-12425 or HS04663

112. _RXN_2881_Afia
   Formaldehyde + 5,6,7,8-Tetrahydrofolate => 5,10-Methylenetetrahydrofolate + H2O  (cytosol)

113. _3_CH3_2_OXOBUTANOATE_OH_CH3_XFER_RXN_Afia
   3-Methyl-2-oxobutanoate + 5,10-Methylenetetrahydrofolate + H2O <=> 2-Dehydropantoate + 5,6,7,8-Tetrahydrofolate  (cytosol)
   Genes: AT2G46110 or AT3G61530 or YBR176W or EG11675

114. _2_DEHYDROPANTOATE_REDUCT_RXN_Afia
   PROTON cy + 2-Dehydropantoate + Nicotinamide adenine dinucleotide phosphate - reduced <=> (R)-Pantoate + Nicotinamide adenine dinucleotide phosphate  (cytosol)
   Genes: G-16015 or EG10495 or G6239

115. _PANTOATE_BETA_ALANINE_LIG_RXN_Afia
   Beta-Alanine + (R)-Pantoate + ATP => PROTON cy + (R)-Pantothenate + Diphosphate + AMP  (cytosol)
   Genes: G-7143 or AT5G48840 or YIL145C or EG11746

116. _PANTOTHENATE_KIN_RXN_Afia
   (R)-Pantothenate + ATP <=> PROTON cy + D-4'-Phosphopantothenate + ADP  (cytosol)
   Genes: AT1G60440 or AT4G32180 or YDR531W or HS07852 or HS04372 or HS13177 or HS08249 or HP0862 or EG10922

117. _P_PANTOCYSLIG_RXN_Afia
   D-4'-Phosphopantothenate + L-Cysteine + CTP => PROTON cy + N-((R)-4-Phosphopantothenoyl)-L-cysteine + Diphosphate + CMP  (cytosol)
   Genes: EG10004

118. _ASPARTATE_SEMIALDEHYDE_DEHYDROGENASE_RXN_Afia
   4-Phospho-L-aspartate + Nicotinamide adenine dinucleotide phosphate - reduced + PROTON cy <=> L-Aspartate 4-semialdehyde + Phosphate + Nicotinamide adenine dinucleotide phosphate  (cytosol)
   Genes: G-55013 or G-5064 or AT1G14810 or G-12137 or G-58241 or EG10088

119. _R101_RXN_Afia
   L-Aspartate 4-semialdehyde + L-Glutamate => L-2,4-Diaminobutanoate + 2-Oxoglutarate  (cytosol)
   Genes: G-130 or G-18 or G-11721 or G-11911 or G-12135 or G-58273

120. _RXN_7751_Afia
   (2S,3S)-2-amino-3-methylbutanedioate + 2-Oxoglutarate <=> L-Glutamate + (2S)-2-methyl-3-oxobutanedioic acid  (cytosol)

121. _GLYCINE_AMINOTRANSFERASE_RXN_Afia
   Glyoxylate + L-Glutamate => Glycine + 2-Oxoglutarate  (cytosol)
   Genes: AGT1 or AT1G23310 or AT1G70580

122. _RXN_12912_Afia
   2-Oxoglutarate + Aminated-Amine-Donors <=> L-Glutamate + Deaminated-Amine-Donors  (cytosol)

123. _GLUTAMATE_DEHYDROGENASE_RXN_Afia
   L-Glutamate + H2O + Nicotinamide adenine dinucleotide => 2-Oxoglutarate + Ammonia + Nicotinamide adenine dinucleotide - reduced + PROTON cy  (cytosol)
   Genes: G-8963 or G-8964 or AT5G18170 or AT5G07440 or YDL215C Closed in the default model.

124. _2OXOGLUTARATEDEH_RXN_Afia
   2-Oxoglutarate + Coenzyme A + Nicotinamide adenine dinucleotide => Succinyl-CoA + CO2 + Nicotinamide adenine dinucleotide - reduced  (cytosol)
   Genes: EG10979 or EG10980 or EG10543 or HS01727 or HS04324 or HS02832 or SYNPCC7942_1198

125. _HOMSUCTRAN_RXN_Afia
   L-Homoserine + Succinyl-CoA => O-Succinyl-L-homoserine + Coenzyme A  (cytosol)
   Genes: EG10581

126. _O_SUCCHOMOSERLYASE_RXN_Afia
   O-Succinyl-L-homoserine + L-Cysteine => L-Cystathionine + Succinate + PROTON cy  (cytosol)
   Genes: HP0106 or YJR130C or EG10582

127. _RXN_15131_Afia
   L-Cystathionine <=> 2amac + L-Homocysteine  (cytosol)

128. _RXN_15124_Afia
   2amac <=> 2-iminiopropanoate  (cytosol)
   Genes: G-6543 or HS05952 or HS06616 or EG10990 or G7624 or EG10930 or EG11623 or AT4G23600 or G-7984 or HS04050 or G7622 or EG10193 or EG10192 or EG11005 or G-17745 or EG10249 or G-7983 or HS06422 or G-11453 or G-12196 or G-12230 or EG10564 or EG10583 or G7038 or YGL184C or G-58293 or YFR055W or AT3G57050

129. _RXN_15127_Afia
   2-iminiopropanoate + H2O => Pyruvate + Ammonia  (cytosol)
   Genes: STM4458

130. _DLACTDEHYDROGNAD_RXN_Afia
   Pyruvate + Nicotinamide adenine dinucleotide - reduced + PROTON cy => D-Lactate + Nicotinamide adenine dinucleotide  (cytosol)
   Genes: G-6662 or G-9945 or G-11851 or GIO2-1460 or G592

131. _PYRUVFORMLY_RXN_Afia
   Pyruvate + Coenzyme A => Formate + Acetyl-CoA  (cytosol)
   Genes: G-9371 or G-9974 or G-15453 or EG10701 or G7627

132. _CITSYN_RXN_Afia
   Acetyl-CoA + H2O + Oxaloacetate => Citrate + Coenzyme A + PROTON cy  (cytosol)
   Genes: HP0026 or G185E-5050 or HS00768 or G-12149 or AT2G44350 or G-12552 or G-15977 or YPR001W or EG10402

133. _ACONITATEDEHYDR_RXN_Afia
   Citrate <=> Cis-Aconitate + H2O  (cytosol)
   Genes: G185E-5659 or G-10385 or G-10384 or G-12154 or AT4G35830 or HS02077 or HS04597 or YLR304C or EG12316 or EG11325

134. _ACONITATEHYDR_RXN_Afia
   Cis-Aconitate + H2O <=> (+)-threo-isocitric acid  (cytosol)
   Genes: G185E-5659 or AT4G35830 or HS04597 or HS02077 or YLR304C or EG12316 or EG11325

135. _ATP_CITRATE_PRO_S__LYASE_RXN_Afia
   Citrate + Coenzyme A + ATP <=> Oxaloacetate + Acetyl-CoA + Phosphate + ADP  (cytosol)
   Genes: G-9209 or G-9208 or AT5G49460 or AT1G10670 or HS05535

136. _ACETALD_DEHYDROG_RXN_Afia
   Acetyl-CoA + Nicotinamide adenine dinucleotide - reduced + PROTON cy <=> Acetaldehyde + Coenzyme A + Nicotinamide adenine dinucleotide  (cytosol)
   Genes: G-80416 or G-101 or G-521 or G-8866 or G-9793 or GIO2-535 or STM2463 or EG10031 or M014 or G7285

137. _ALCOHOL_DEHYDROG_RXN_Afia
   Acetaldehyde + Nicotinamide adenine dinucleotide - reduced + PROTON cy <=> Ethanol + Nicotinamide adenine dinucleotide  (cytosol)
   Genes: HS08983 or G-8608 or G-9977 or G-11534 or G-11535 or G-11540 or G-101 or G-14976 or GIO2-535 or YOL086C or YMR303C or YMR083W or YBR145W or G18NG-9876 or STM2461 or EG10031 or G6775

138. _R141_RXN_Afia
   Acetylen + H2O <=> Acetaldehyde  (cytosol)
   Genes: G-10130

139. _RXN0_5507_Afia
   (2R,3S)-3-(2-amino-4-oxo-3,4,7,8-tetrahydropteridin-6-yl)-2,3-dihydroxypropyl tetrahydrogen triphosphate + H2O <=> Acetaldehyde + 6-carboxy-5,6,7,8-tetrahydropterin + Inorganic triphosphate + 2 PROTON cy  (cytosol)
   Genes: BSU13730 or G7431

140. _MHPELY_RXN_Afia
   (4S)-4-hydroxy-2-ketopentanoate <=> Acetaldehyde + Pyruvate  (cytosol)
   Genes: G-2484 or G-8863 or G-520 or G-9791 or G6205

141. _RXN_21316_Afia
   5-deoxyribulose 1-phosphate <=> Dihydroxyacetone phosphate + Acetaldehyde  (cytosol)
   Genes: G-80669 or G-80668

142. _GLYC3PDEHYDROGBIOSYN_RXN_Afia
   Dihydroxyacetone phosphate + Nicotinamide adenine dinucleotide - reduced + PROTON cy <=> Glycerol 3-phosphate + Nicotinamide adenine dinucleotide  (cytosol)
   Genes: G-14980 or G-55147 or EG20091

143. _RXN_1381_Afia
   Acyl-CoA + Glycerol 3-phosphate <=> 1 Acyl sn glycerol 3 phosphate + Coenzyme A  (cytosol)
   Genes: YKR067W or G3O-4104 or AT5G60620 or HS04350 or EG10740

144. _RXN_1623_Afia
   Acyl-CoA + 1 Acyl sn glycerol 3 phosphate <=> a 1,2-diacyl-sn-glycerol 3-phosphate + Coenzyme A  (cytosol)
   Genes: LAT1 or G-9398 or HS00452 or HS09762 or HS09990 or HS08470 or HS08034 or YDL052C or EG11377

145. _CDPDIGLYSYN_RXN_Afia
   CTP + a 1,2-diacyl-sn-glycerol 3-phosphate + PROTON cy <=> CDP-diacylglycerol(2-) + Diphosphate  (cytosol)
   Genes: AT1G62430 or AT5G04490 or HS08895 or HS02232 or G-44706 or EG10139

146. _PHOSPHAGLYPSYN_RXN_Afia
   CDP-diacylglycerol(2-) + Glycerol 3-phosphate <=> CMP + Phosphatidylglycerophosphate (Ecoli) + PROTON cy  (cytosol)
   Genes: AT2G39290 or AT3G55030 or HS01560 or G-44705 or EG10706

147. _PGPPHOSPHA_RXN_Afia
   Phosphatidylglycerophosphate (Ecoli) + H2O <=> 1,2-diacyl-sn-glycero-3-phospho-(1'-sn-glycerol) + Phosphate  (cytosol)
   Genes: G-44708 or EG10705 or EG11371 or EG10704

148. _RXN0_7012_Afia
   1,2-diacyl-sn-glycero-3-phospho-(1'-sn-glycerol) + L-1-PHOSPHATIDYL-ETHANOLAMINE <=> Cardiolipin + Ethanolamine  (cytosol)
   Genes: G6551

149. _BM_Phospholipids_Afia
   8e-06 Phosphatidylserine + 0.000107006 L-1-PHOSPHATIDYL-ETHANOLAMINE + 3.5e-06 16:1 + 1.1e-05 Cardiolipin + 3.46667e-05 1,2-diacyl-sn-glycero-3-phospho-(1'-sn-glycerol) => Phospholipids  (cytosol)

150. _CARDIOLIPSYN_RXN_Afia
   2 1,2-diacyl-sn-glycero-3-phospho-(1'-sn-glycerol) => Cardiolipin + Glycerol  (cytosol)
   Genes: G6406 or EG11608

151. _GLYCDEH_RXN_Afia
   Glycerol + Nicotinamide adenine dinucleotide => PROTON cy + Dihydroxyacetone + Nicotinamide adenine dinucleotide - reduced  (cytosol)
   Genes: G-3541 or EG11904

152. _GLYCERONE_KINASE_RXN_Afia
   Dihydroxyacetone + ATP => PROTON cy + Dihydroxyacetone phosphate + ADP  (cytosol)
   Genes: G-3542 or G-10009 or G-12188 or YML070W or G-14814 or YFL053W

153. _QUINOLINATE_SYNTHA_RXN_Afia
   Dihydroxyacetone phosphate + Iminoaspartate => Phosphate + Quinolinate + 2 H2O  (cytosol)
   Genes: AT5G50210 or EG10630

154. _QUINOPRIBOTRANS_RXN_Afia
   2 PROTON cy + 5-Phospho-alpha-D-ribose 1-diphosphate + Quinolinate => CO2 + Nicotinate D-ribonucleotide + Diphosphate  (cytosol)
   Genes: YFR047C or G-9689 or G-9690 or AT2G01350 or HS02508 or EG11546

155. _DMBPPRIBOSYLTRANS_RXN_Afia
   Nicotinate D-ribonucleotide + 5,6-Dimethylbenzimidazole => N1-(5-Phospho-alpha-D-ribosyl)-5,6-dimethylbenzimidazole + Nicotinate + PROTON cy  (cytosol)
   Genes: G-10055 or G-10080 or G-44074 or G-44075

156. _COBALAMIN5PSYN_RXN_Afia
   Adenosine-GDP-cobinamide + N1-(5-Phospho-alpha-D-ribosyl)-5,6-dimethylbenzimidazole <=> AdoCbl-5'P + GMP + PROTON cy  (cytosol)
   Genes: G-10053 or G-503 or G-11345 or EG12150

157. _RXN_8770_Afia
   AdoCbl-5'P + H2O <=> Adenosylcobalamin + Phosphate  (cytosol)
   Genes: G-10054 or G-11342 or G-11341 or G6349

158. _BM_Cofactors_Afia
   1.615e-07 Thiamine diphosphate [cytosol] + 1.615e-07 Riboflavin [cytosol] + 6.3e-11 Adenosylcobalamin [cytosol] + 2.2e-07 Ubiquinol [intramembrane] + 3.38667e-07 Coenzyme A [cytosol] + 2.2e-07 FMN [cytosol] + 2.21e-07 10-Formyltetrahydrofolate [cytosol] + 2.21e-07 Flavin adenine dinucleotide oxidized [cytosol] + 2.2e-07 Reduced glutathione [cytosol] + 2.23e-07 2-Octaprenylphenol [cytosol] + 2.23e-07 5,10-Methylenetetrahydrofolate [cytosol] + 2.23e-07 Pyridoxal 5'-phosphate [cytosol] + 2.21e-07 (S)-S-adenosyl-L-methionine [cytosol] + 2.23e-07 5,6,7,8-Tetrahydrofolate [cytosol] + 1e-07 Menaquinol [intramembrane] + 2.2e-07 Protoheme [cytosol] => Cofactors [cytosol]

159. _RXN_7609_Afia
   GMP + H2O => Guanosine + Phosphate  (cytosol)
   Genes: HS01216 or G3O-30218 or G7742

160. _RXN0_5199_Afia
   Guanosine + Phosphate <=> Guanine + Alpha-D-Ribose 1-phosphate  (cytosol)
   Genes: HS02151 or G-44360 or G85 or EG10222 or EG12159

161. _GUANINE_DEAMINASE_RXN_Afia
   PROTON cy + H2O + Guanine => Ammonia + Xanthine  (cytosol)
   Genes: HS04276 or G-17949 or G7502

162. _RXN0_901_Afia
   Xanthine + Nicotinamide adenine dinucleotide + H2O => Urate + Nicotinamide adenine dinucleotide - reduced + PROTON cy  (cytosol)
   Genes: G-11600 or AT4G34890 or G-10707 or HS08270 or G7487 or G7486 or G7485

163. _DIAMINOPIMDECARB_RXN_Afia
   Meso-2,6-Diaminoheptanedioate + PROTON cy => L-Lysine + CO2  (cytosol)
   Genes: G-5081 or AT3G14390 or AT5G11880 or EG10549

164. _LYSINE_23_AMINOMUTASE_RXN_Afia
   L-Lysine => (3S)-3,6-Diaminohexanoate  (cytosol)
   Genes: G-9484 or G-10292

165. _BETA_LYSINE_56_AMINOMUTASE_RXN_Afia
   (3S)-3,6-Diaminohexanoate <=> (3S,5S)-3,5-diaminocaproic acid  (cytosol)
   Genes: G-9489 or G-9488 or G-10294 or G-10293

166. _14111_RXN_Afia
   (3S,5S)-3,5-diaminocaproic acid + Nicotinamide adenine dinucleotide + H2O => PROTON cy + (5S)-5-amino-3-oxohexanoic acid + Ammonia + Nicotinamide adenine dinucleotide - reduced  (cytosol)
   Genes: G-10291

167. _R125_RXN_Afia
   (5S)-5-amino-3-oxohexanoic acid + Acetyl-CoA => 3'-phosphoadenosine 5'-{3-[(3R)-4-{[3-({2-[(L-3-aminobutanoyl)sulfanyl]ethyl}amino)-3-oxopropyl]amino}-3-hydroxy-2,2-dimethyl-4-oxobutyl] dihydrogen diphosphate} + Acetoacetate  (cytosol)
   Genes: G-10295 Closed in the default model.

168. _ACETOACETATE_DECARBOXYLASE_RXN_Afia
   Acetoacetate + PROTON cy => Acetone + CO2  (cytosol)
   Genes: G-104

169. _ISOPROPANOL_DEHYDROGENASE_NADP__RXN_Afia
   Acetone + Nicotinamide adenine dinucleotide phosphate - reduced + PROTON cy => 2-Propanol + Nicotinamide adenine dinucleotide phosphate  (cytosol)
   Genes: HS08983 or G-14637

170. _RXNI_2_Afia
   Succinyl-CoA + Acetoacetate => Succinate + Acetoacetyl-CoA  (cytosol)
   Genes: HP0691 or HP0692 or HS01447

171. _ACETOACETYL_COA_TRANSFER_RXN_Afia
   Acetate + Acetoacetyl-CoA => Acetyl-CoA + Acetoacetate  (cytosol)
   Genes: G-105 or G-106 or EG11669 or EG11670